# Cardiolipin Biosynthesis CL(i-13:0/14:0/17:0/a-17:0) (PW316145)

Organism: Mus musculus
Category: Metabolic
Propagated by homology from PW233093

## Description
Cardiolipin (CL) is an important component of the inner mitochondrial membrane where it constitutes about 20% of the total lipid composition. It is essential for the optimal function of numerous enzymes that are involved in mitochondrial energy metabolism (Wikipedia). Cardiolipin biosynthesis occurs mainly in the mitochondria, but there also exists an alternative synthesis route for CDP-diacylglycerol that takes place in the endoplasmic reticulum. This second route may supplement this pathway. All membrane-localized enzymes are coloured dark green in the image. First, dihydroxyacetone phosphate (or glycerone phosphate) from glycolysis is used by the cytosolic enzyme glycerol-3-phosphate dehydrogenase [NAD(+)] to synthesize sn-glycerol 3-phosphate. Second, the mitochondrial outer membrane enzyme glycerol-3-phosphate acyltransferase esterifies an acyl-group to the sn-1 position of sn-glycerol 3-phosphate to form 1-acyl-sn-glycerol 3-phosphate (lysophosphatidic acid or LPA). Third, the enzyme 1-acyl-sn-glycerol-3-phosphate acyltransferase converts LPA into phosphatidic acid (PA or 1,2-diacyl-sn-glycerol 3-phosphate) by esterifying an acyl-group to the sn-2 position of the glycerol backbone. PA is then transferred to the inner mitochondrial membrane to continue cardiolipin synthesis. Fourth, magnesium-dependent phosphatidate cytidylyltransferase catalyzes the conversion of PA into CDP-diacylglycerol. Fifth, CDP-diacylglycerol--glycerol-3-phosphate 3-phosphatidyltransferase synthesizes phosphatidylglycerophosphate (PGP). Sixth, phosphatidylglycerophosphatase and protein-tyrosine phosphatase dephosphorylates PGP to form phosphatidylglycerol (PG). Last, cardiolipin synthase catalyzes the synthesis of cardiolipin by transferring a phosphatidyl group from a second CDP-diacylglycerol to PG. It requires a divalent metal cation cofactor.

## Reactions among these elements
1. Dihydroxyacetone phosphate + NADH => Glycerol 3-phosphate + NAD; catalysed by Glycerol-3-phosphate dehydrogenase [NAD(+)], cytoplasmic (Gpd1)
2. Isotridecanoyl-CoA + Glycerol 3-phosphate => Coenzyme A + LysoPA(i-13:0/0:0); catalysed by Glycerol-3-phosphate acyltransferase

## Proteins
Glycerol-3-phosphate dehydrogenase [NAD(+)], cytoplasmic (Gpd1, P13707); Glycerol-3-phosphate dehydrogenase [NAD(+)], cytoplasmic (Gpd1, Q5DTS5); 1-Acyl-sn-glycerol-3-phosphate acyltransferase epsilon (Agpat5, Q9D1E8); 1-acyl-sn-glycerol-3-phosphate acyltransferase epsilon (Agpat5, Q8CGN6); Phosphatidate cytidylyltransferase 2 (Cds2, Q99L43); Phosphatidate cytidylyltransferase 2 (Cds2, Q6NSU1); CDP-diacylglycerol--glycerol-3-phosphate 3-phosphatidyltransferase, mitochondrial (Pgs1, Q8BHF7); CDP-diacylglycerol--glycerol-3-phosphate 3-phosphatidyltransferase, mitochondrial (Pgs1, Q8R4R7); Phosphatidylglycerophosphatase and protein-tyrosine phosphatase 1 (Ptpmt1, Q66GT5); Phosphatidylglycerophosphatase and protein-tyrosine phosphatase 1 (Ptpmt1, Q9D622); Glycerol-3-phosphate acyltransferase; Cardiolipin synthase

## Genes in the diagram
Gpam, Crls1

## Metabolites
Coenzyme A; Cytidine monophosphate; Cytidine triphosphate; Dihydroxyacetone phosphate; Glycerol 3-phosphate; Hydrogen Ion; Isotridecanoyl-CoA; LysoPA(i-13:0/0:0); NAD; NADH; PG(16:0/16:0); Phosphate; Pyrophosphate; Tetradecanoyl-CoA ; Water